Lipopolysaccharide biosynthesis in an organism or community that the file does not name
Subsystem of bin12.fa_assembly.RAST.mdl (vicru93/Community-scale-metabolic-modelling-in-AD), a genome-scale metabolic model of an organism or community that the file does not name. It holds 14 reactions and 20 genes.
The model file names no subsystems; reactions are grouped by the subsystem or pathway that their identifiers have in BiGG, VMH, KEGG or MetaCyc, so a group may be only a fragment of its pathway.

1. D-glycero-beta-D-manno-heptose-7-phosphate aldose-ketose-isomerase (rxn03917_c0), EC 5.3.1.28
   Sedoheptulose7-phosphate <=> D-Glycero-D-manno-heptose7-phosphate  (cytosol)
   Genes: bin12.fa_assembly.RAST.CDS.2640_mRNA and bin12.fa_assembly.RAST.CDS.2640

2. (R)-3-Hydroxytetradecanoly-[acyl-carrier-protein]:UDP-N-acetyl-glucosamine 3-O-(3-hydroxytetradecanoyl)transferase (rxn06729_c0), EC 2.3.1.129
   UDP-N-acetylglucosamine + H+ + HMA => UDP-3-O-(beta-hydroxymyristoyl)-N-acetylglucosamine + ACP  (cytosol)
   Genes: bin12.fa_assembly.RAST.CDS.3040 and bin12.fa_assembly.RAST.CDS.2742_mRNA and bin12.fa_assembly.RAST.CDS.3040_mRNA and bin12.fa_assembly.RAST.CDS.2742

3. UDP-3-O-[(3R)-3-hydroxymyristoyl]-N-acetylglucosamine amidohydrolase (rxn03146_c0), EC 3.5.1.108
   H2O + UDP-3-O-(beta-hydroxymyristoyl)-N-acetylglucosamine => Acetate + UDP-3-O-(beta-hydroxymyristoyl)-D-glucosamine  (cytosol)

4. (3R)-3-hydroxymyristoyl-[acyl-carrier protein]:UDP-3-O-[(3R)-3-hydroxymyristoyl]-alpha-D-glucosamine N-acetyltransferase (rxn06723_c0), EC 2.3.1.191
   UDP-3-O-(beta-hydroxymyristoyl)-D-glucosamine + HMA => UDP-2,3-bis(3-hydroxytetradecanoyl)glucosamine + ACP  (cytosol)
   Genes: bin12.fa_assembly.RAST.CDS.2133

5. UDP-2,3-bis(3-hydroxytetradecanoyl)glucosamine:2,3-bis-(3-hydroxytetradecanoyl)-alpha-D-glucosaminyl-1-phosphate 2,3-bis(3-hydroxytetradecanoyl)-glucosaminyltransferase (rxn03159_c0), EC 2.4.1.182
   Lipid X + UDP-2,3-bis(3-hydroxytetradecanoyl)glucosamine => UDP + Lipid A disaccharide  (cytosol)

6. ATP:2,3,2',3'-tetrakis(3-hydroxytetradecanoyl)-D-glucosaminyl-beta-D-1,6-glucosaminyl-alpha-phosphate 4-O'-phosphotransferase (rxn03181_c0), EC 2.7.1.130
   ATP + Lipid A disaccharide => ADP + H+ + Lipid IV(A)  (cytosol)
   Genes: bin12.fa_assembly.RAST.CDS.372_mRNA and bin12.fa_assembly.RAST.CDS.372 and bin12.fa_assembly.RAST.CDS.3266 and bin12.fa_assembly.RAST.CDS.3266_mRNA

7. CMP-3-deoxy-D-manno-oct-2-ulosonate:lipid IVA 3-deoxy-D-manno-oct-2-ulosonate transferase (rxn03182_c0), EC 2.4.99.12
   CMP-KDO + Lipid IV(A) <=> CMP + H+ + KDO-lipid IV(A)  (cytosol)
   Genes: bin12.fa_assembly.RAST.CDS.2087

8. CMP-3-deoxy-D-manno-oct-2-ulosonate:(KDO)-lipid IVA 3-deoxy-D-manno-oct-2-ulosonate transferase (rxn03439_c0), EC 2.4.99.13
   CMP-KDO + KDO-lipid IV(A) <=> CMP + H+ + kdo2-lipid iva  (cytosol)
   Genes: bin12.fa_assembly.RAST.CDS.2087

9. Endotoxin Synthesis (lauroyl transferase) (rxn06865_c0), EC 2.3.1.241, 2.3.1.-
   kdo2-lipid iva + Dodecanoyl-ACP => Lauroyl-KDO2-lipid IV(A) + ACP  (cytosol)
   Genes: (bin12.fa_assembly.RAST.CDS.1344_mRNA and bin12.fa_assembly.RAST.CDS.1344) or bin12.fa_assembly.RAST.CDS.1344

10. UDP-2,3-bis[(3R)-3-hydroxymyristoyl]-alpha-D-glucosamine 2,3-bis[(3R)-3-hydroxymyristoyl]-beta-D-glucosaminyl 1-phosphate phosphohydrolase (rxn03130_c0), EC 3.6.1.54
   H2O + UDP-2,3-bis(3-hydroxytetradecanoyl)glucosamine => 2 H+ + UMP + Lipid X  (cytosol)

11. D-glycero-alpha-D-manno-heptose 7-phosphate aldose-ketose-isomerase (rxn16611_c0), EC 5.3.1.28
   Sedoheptulose7-phosphate <=> (5R)-5-[(1R)-1-hydroxy-2-(phosphonatooxy)ethyl]-alpha-D-lyxopyranose  (cytosol)
   Genes: bin12.fa_assembly.RAST.CDS.2640_mRNA and bin12.fa_assembly.RAST.CDS.2640

12. phosphoenolpyruvate:D-arabinose-5-phosphate C-(1-carboxyvinyl)transferase (phosphate-hydrolysing, 2-carboxy-2-oxoethyl-forming) (rxn02331_c0), EC 4.1.2.16, 2.5.1.55
   H2O + Phosphoenolpyruvate + D-Arabinose5-phosphate => Phosphate + 3-Deoxy-D-manno-octulosonate8-phosphate  (cytosol)

13. 3-Deoxy-D-manno-octulosonate-8-phosphate 8-phosphohydrolase (rxn02404_c0), EC 3.1.3.45
   H2O + 3-Deoxy-D-manno-octulosonate8-phosphate => Phosphate + KDO  (cytosol)
   Genes: bin12.fa_assembly.RAST.CDS.1875 and bin12.fa_assembly.RAST.CDS.1875_mRNA

14. CTP:3-deoxy-D-manno-octulosonate cytidylyltransferase (rxn02405_c0), EC 2.7.7.38
   CTP + KDO => PPi + H+ + CMP-KDO  (cytosol)
   Genes: bin12.fa_assembly.RAST.CDS.3329 and bin12.fa_assembly.RAST.CDS.49_mRNA and bin12.fa_assembly.RAST.CDS.49 and bin12.fa_assembly.RAST.CDS.3329_mRNA